Fructose and mannose metabolism in Gardnerella vaginalis
Subsystem of 2702.491 (emmamglass/bacterialvaginosis_interactions), a genome-scale metabolic model of Gardnerella vaginalis. It holds 3 reactions and 3 genes.
The model file names no subsystems; reactions are grouped by the subsystem or pathway that their identifiers have in BiGG, VMH, KEGG or MetaCyc, so a group may be only a fragment of its pathway.
The model names genes by KEGG entries, such as actz:CWT12_07370. These are probably homologs, not this organism's own genes.

reaction | equation | compartment | EC | gene rule | PMID
D-Mannose 6-phosphate 1,6-phosphomutase | D-Mannose1-phosphate <-> D-mannose-6-phosphate | cytosol | 5.4.2.8 | actz:CWT12_07370 | -
ATP:D-fructose 6-phosphotransferase | D-Fructose + ATP <-> 6-O-phosphonato-beta-D-fructofuranose + ADP + H+ | cytosol | 2.7.1.1, 2.7.1.4 | gva:HMPREF0424_0462 | -
D-Fructose 1-phosphate D-glyceraldehyde-3-phosphate-lyase | D-fructose-1-phosphate <-> D-Glyceraldehyde + Glycerone-phosphate | cytosol | 4.1.2.13 | gva:HMPREF0424_0114 | -

Genes: actz:CWT12_07370, gva:HMPREF0424_0462, gva:HMPREF0424_0114